One subsystem of iCN718 strain model 470.1576, a genome-scale metabolic model of Acinetobacter baumannii strain 470.1576: 11 reactions and 28 genes.

1. Phenylalanine transaminase, EC 2.6.1.1, 2.6.1.5, 2.6.1.57
   2-Oxoglutarate + L-Phenylalanine ⇌ L-Glutamate + Phenylpyruvate  (cytosol)
   Genes: ABAYE0951 or ABAYE3130 or ABAYE3795

2. Phenylpyruvate:oxygen oxidoreductase (hydroxylating,decarboxylating), EC 1.13.11.27
   O2 + Phenylpyruvate → 2-Hydroxyphenylacetate + CO2  (cytosol)
   Genes: ABAYE0064

3. FLAVO3
   2-Hydroxyphenylacetate ⇌ 3-4-Dihydroxyphenylacetate  (cytosol)
   Genes: ABAYE0129 or ABAYE0435 or ABAYE2606 or ABAYE2614

4. N-Benzoylglycine amidohydrolase, EC 3.5.1.32
   N-Benzoylglycine + H2O ⇌ Benzoate + Glycine  (cytosol)
   Genes: ABAYE3086

5. GCN5
   CoA + Phenylacetylglycine ⇌ Glycine + Phenylacetyl-CoA  (cytosol)
   Genes: ABAYE0497 or ABAYE0625 or ABAYE1513 or ABAYE1675 or ABAYE1715 or ABAYE1811 or ABAYE2153 or ABAYE2367 or ABAYE2457 or ABAYE2483 or ABAYE3572 or ABAYE3588 or ABAYE3697

6. Phenylacetate-CoA ligase, EC 6.2.1.30
   ATP C10H12N5O13P3 + CoA + Phenylacetic acid ⇌ AMP C10H12N5O7P + Phenylacetyl-CoA + Diphosphate  (cytosol)
   Genes: ABAYE2366

7. AOP
   L-Phenylalanine ⇌ 2 Phenylacetamide C8H9NO  (cytosol)
   Genes: ABAYE0619

8. Amidase, EC 3.5.1.11, 3.5.1.4
   H2O + 2 Phenylacetamide C8H9NO ⇌ Ammonium + Phenylacetic acid  (cytosol)
   Genes: ABAYE1700 or ABAYE2422

9. Aldehyde dehydrogenase (phenylacetaldehyde, NAD), EC 1.2.1.39, 1.2.1.5
   H2O + NAD+ + Phenylacetaldehyde ⇌ 2 H+ + NADH + Phenylacetic acid  (cytosol)
   Genes: ABAYE1712

10. CAOPTT
   O2 + Phenethylamine ⇌ Hydrogen peroxide + Ammonium + Phenylacetaldehyde  (cytosol)
   Genes: tynA [ABAYE1710]

11. D Amino acid dehydrogenase  phe D
   FAD + H2O + D-phenylalanine → FADH2 + Ammonium + Phenylpyruvate  (cytosol)

Subsystem: Phenylalanine metabolism